phenylethylamine degradation I in an organism or community that the file does not name
Subsystem of L_lactis_NZ9000 (DriesClose/Validation-PaRMMoSaHN), a genome-scale metabolic model of an organism or community that the file does not name. It holds 18 reactions and 1 gene.

1. Tryptamine:oxygen oxidoreductase(deaminating)(flavin-containing), EC 1.4.3.4, 1.4.3.9
   H2O + O2 + Tryptamine -> NH3 + H2O2 + Indoleacetaldehyde  (cytosol)
   Genes: KDHFCO_01795

2. Tyramine:oxygen oxidoreductase(deaminating)(flavin-containing), EC 1.4.3.4, 1.4.3.9
   H2O + O2 + Tyramine -> NH3 + H2O2 + 4-Hydroxyphenylacetaldehyde  (cytosol)
   Genes: KDHFCO_01795

3. Aminoacetone:oxygen oxidoreductase(deaminating)(flavin-containing), EC 1.4.3.4, 1.4.3.9
   H2O + O2 + Aminoacetone -> NH3 + H2O2 + 2-Oxopropanal  (cytosol)
   Genes: KDHFCO_01795

4. 4-[(1R)-2-Amino-1-hydroxyethyl]-1,2-benzenediol:oxygen oxidoreductase(deaminating)(flavin-containing), EC 1.4.3.4, 1.4.3.9
   H2O + O2 + Arterenol -> NH3 + H2O2 + 3,4-Dihydroxymandelaldehyde  (cytosol)
   Genes: KDHFCO_01795

5. Phenethylamine:oxygen oxidoreductase (deaminating), EC 1.4.3.4, 1.4.3.9
   H2O + O2 + Phenethylamine -> NH3 + H2O2 + alpha-Tolualdehyde  (cytosol)
   Genes: KDHFCO_01795

6. 5-Hydroxytryptamine:oxygen oxidoreductase(deaminating)(flavin-containing), EC 1.4.3.4, 1.4.3.9
   H2O + O2 + Serotonin -> NH3 + H2O2 + 5-Hydroxyindoleacetaldehyde  (cytosol)
   Genes: KDHFCO_01795

7. 4-[(1R)-1-Hydroxy-2-(methylamino)ethyl]-1,2-benzenediol:oxygen oxidoreductase(deaminating)(flavin-containing), EC 1.4.3.4, 1.4.3.9
   H2O + O2 + L-Adrenaline -> H2O2 + Methanamine + 3,4-Dihydroxymandelaldehyde  (cytosol)
   Genes: KDHFCO_01795

8. N-Acetylputrescine:oxygen oxidoreductase(deaminating)(flavin-containing), EC 1.4.3.4, 1.4.3.9
   H2O + O2 + N-Acetylputrescine -> NH3 + H2O2 + N4-Acetylaminobutanal  (cytosol)
   Genes: KDHFCO_01795

9. 4-(2-Aminoethyl)-1,2-benzenediol:oxygen oxidoreductase(deaminating)(flavin-containing), EC 1.4.3.4, 1.4.3.9
   H2O + O2 + Dopamine -> NH3 + H2O2 + Protocatechuatealdehyde  (cytosol)
   Genes: KDHFCO_01795

10. N-Methylhistamine:oxygen oxidoreductase (deaminating) (copper-containing), EC 1.4.3.4, 1.4.3.9
   H2O + O2 + 3-Methylhistamine -> NH3 + H2O2 + Methylimidazoleacetaldehyde  (cytosol)
   Genes: KDHFCO_01795

11. 3-Methoxytyramine:oxygen oxidoreductase (deaminating) (copper-containing), EC 1.4.3.4, 1.4.3.9
   H2O + O2 + 3-Methoxytyramine -> NH3 + H2O2 + 3-Methoxy-4-hydroxyphenylacetaldehyde  (cytosol)
   Genes: KDHFCO_01795

12. L-Normetanephrine:oxygen oxidoreductase (deaminating) (copper-containing), EC 1.4.3.4, 1.4.3.9
   H2O + O2 + L-Normetanephrine -> NH3 + H2O2 + 3-Methoxy-4-hydroxyphenylglycolaldehyde  (cytosol)
   Genes: KDHFCO_01795

13. L-Metanephrine:oxygen oxidoreductase (deaminating) (flavin-containing), EC 1.4.3.4, 1.4.3.9
   H2O + O2 + L-Metanephrine -> H2O2 + Methanamine + 3-Methoxy-4-hydroxyphenylglycolaldehyde  (cytosol)
   Genes: KDHFCO_01795

14. 3-Hydroxykynurenamine:oxygen oxidoreductase(deaminating)(flavin-containing), EC 1.4.3.4, 1.4.3.9
   O2 + 3-Hydroxykynurenamine -> NH3 + H2O2 + Quinoline-4,8-diol  (cytosol)
   Genes: KDHFCO_01795

15. 5-Hydroxykynurenamine:oxygen oxidoreductase(deaminating)(flavin-containing), EC 1.4.3.4, 1.4.3.9
   O2 + 5-Hydroxykynurenamine -> NH3 + H2O2 + Quinoline-4,6-diol  (cytosol)
   Genes: KDHFCO_01795

16. didemethylcitalopram:oxygen oxidoreductase(deaminating)(flavin-containing), EC 1.4.3.4, 1.4.3.9
   H2O + O2 + Didemethylcitalopram -> NH3 + H2O2 + Citalopram aldehyde  (cytosol)
   Genes: KDHFCO_01795

17. Citalopram:oxygen oxidoreductase(deaminating)(flavin-containing), EC 1.4.3.4, 1.4.3.9
   H2O + O2 + Citalopram -> H2O2 + Citalopram aldehyde + (CH3)2NH  (cytosol)
   Genes: KDHFCO_01795

18. Demethylcitalopram:oxygen oxidoreductase(deaminating)(flavin-containing), EC 1.4.3.4, 1.4.3.9
   H2O + O2 + Demethylcitalopram -> H2O2 + Methanamine + Citalopram aldehyde  (cytosol)
   Genes: KDHFCO_01795